A KEGG organism pathway
Organism: Pasteurella multocida 36950 (Prokaryotes > Bacteria > other Gammaproteobacteria > Pasteurella)
Derived from the reference map by orthology, which does not show that the pathway is active here.

## Interactions and regulation (reference wiring, genes placed by orthology)
- qseC activates qseB by phosphorylation.
- luxS is linked to R-THMF (relation type not given).
- R-THMF is linked to lsrR (relation type not given).
- lsrR represses expression of lsrA, lsrB, lsrC, lsrD, Pmu_19390 [lsrF], lsrG, lsrK and lsrR.

## Genes
- luxS (Pmu_01050): S-ribosylhomocysteine lyase [K07173; EC 4.4.1.21]
- hfq (Pmu_09950): protein Hfq [K03666]
- trpE (Pmu_06510): anthranilate synthase component TrpE [K01657; EC 4.1.3.27]
- trpG (Pmu_06500): anthranilate synthase component TrpG [K01658; EC 4.1.3.27]
- aroG (Pmu_06290): phospho-2-dehydro-3-deoxyheptonate aldolase [K01626; EC 2.5.1.54]
- aroF (Pmu_07320): phospho-2-dehydro-3-deoxyheptonate aldolase, Tyr-sensitive [K01626; EC 2.5.1.54]
- qseC (Pmu_10950): sensor protein QseC [K07645; EC 2.7.13.3]
- qseB (Pmu_10960): transcriptional regulatory protein QseB [K07666]
- lsrB (Pmu_19380): autoinducer 2-binding protein lsrB [K10555]
- lsrC (Pmu_19360): autoinducer 2 import system permease protein lsrC [K10556]
- lsrD (Pmu_19370): autoinducer 2 import system permease protein lsrD [K10557]
- lsrA (Pmu_19350): autoinducer 2 import ATP-binding protein lsrA [K10558]
- lsrK (Pmu_19330): autoinducer 2 kinase lsrK [K11216; EC 2.7.1.189]
- lsrR (Pmu_19340): transcriptional regulator lsrR [K11531]
- Pmu_19390: putative aldolase [K08321; EC 2.3.1.245]
- lsrG (Pmu_19400): autoinducer 2-degrading protein lsrG [K11530; EC 5.3.1.32]
- Pmu_02510: putative long-chain-fatty-acid--CoA ligase [K01897; EC 6.2.1.3]
- fadD (Pmu_07730): long-chain-fatty-acid--CoA ligase [K01897; EC 6.2.1.3]
- crp (Pmu_00050): catabolite gene activator [K10914]
- ribA (Pmu_07440): GTP cyclohydrolase II [K01497; EC 3.5.4.25]
- ribD (Pmu_08210): riboflavin biosynthesis protein RibD [K11752; EC 3.5.4.26, 1.1.1.193]
- Pmu_14440: transmembrane protein [K09936]
- oppA (Pmu_14230): periplasmic oligopeptide-binding protein [K15580]
- oppB (Pmu_14240): oligopeptide transport system permease protein OppB [K15581]
- oppC (Pmu_14250): oligopeptide transport system permease protein OppC [K15582]
- oppD (Pmu_14260): oligopeptide transport ATP-binding protein OppD [K15583]
- oppF (Pmu_14270): oligopeptide transport ATP-binding protein OppF [K10823]
- Pmu_07450: putative oligopeptide transporter [K02035]
- yidC (Pmu_22250): membrane protein insertase, YidC/Oxa1 family [K03217]
- secE (Pmu_20240): preprotein translocase subunit SecE [K03073]
- secG (Pmu_11040): protein-export membrane protein SecG [K03075]
- secY (Pmu_16460): Preprotein translocase subunit SecY [K03076]
- Pmu_10810: membrane protein [K03210]
- secA (Pmu_21650): protein translocase subunit SecA [K03070; EC 7.4.2.8]
- ftsY (Pmu_17860): cell division protein FtsY [K03110]
- secB (Pmu_16840): protein-export protein SecB [K03071]
- ffh (Pmu_22070): signal recognition particle protein [K03106; EC 3.6.5.4]

## Compounds on the reference map, across all species
Oxygen; Orthophosphate; Sulfate; Succinate semialdehyde; 4-Aminobutanoate; L-Noradrenaline; L-Adrenaline; L-Fucose; N-Butyryl-L-homoserine lactone; N-(3-Oxooctanoyl)homoserine lactone; N-Heptanoylhomoserine lactone; N-(3-Hydroxy-7-cis-tetradecenoyl)homoserine lactone; 2-Heptyl-3-hydroxy-quinolone; AI-2; 3',5'-Cyclic diGMP; CAI-1; N-Acyl-L-homoserine lactone; cis-11-Methyl-2-dodecenoic acid; 2-Heptyl-4(1H)-quinolone; N-(4-Coumaroyl)-L-homoserine lactone; (4S)-4-Hydroxy-5-phosphooxypentane-2,3-dione; N-(3-Hydroxybutanoyl)-L-homoserine lactone; N-Hexanoyl-L-homoserine lactone; N-(3-Oxohexanoyl)-L-homoserine lactone; N-Octanoyl-L-homoserine lactone; N-3-Hydroxyoctanoyl-L-homoserine lactone; N-3-Oxo-dodecanoyl-L-homoserine lactone; cis-2-Dodecenoic acid; AIP-1; CSP; CSP; Blp; SHP2; SHP3; cCF10; iCF10; cAD1; iAD1; ComX pheromone; PhrA pentapeptide; PhrC pentapeptide; PhrE pentapeptide; PhrF pentapeptide; PhrG pentapeptide; PhrH pentapeptide; PhrK pentapeptide; NprX peptide; PapR peptide; AIP-2; AIP-3; AIP-4; AgrD peptide; AgrD1 peptide; GBAP; R-THMF

This pathway is Quorum sensing - Pasteurella multocida 36950.
KEGG pathway pmp02024
Class: Cellular Processes > Cellular community - prokaryotes

Quorum sensing (QS) is a regulatory system that allows bacteria to share information about cell density and adjust gene expression accordingly. All QS bacteria produce and release chemical signal molecules called autoinducers (AIs) that increase in concentration as a function of cell density. The most commonly studied AIs belong to one of the following three categories: acylated homoserine lactones, also referred to as AI-1, used by Gram-negative bacteria; peptide signals, used by Gram-positive bacteria; and AI-2, used by both Gram-negative and Gram-positive bacteria. QS can be divided into at least 4 steps: production of AIs by the bacterial cell; release of AIs, either actively or passively, into the surrounding environment; recognition of AIs by specific receptors; and leading to changes in gene regulation once they exceed a threshold concentration. The processes controlled by QS include virulence, competence, conjugation, antibiotic production, motility, sporulation, and biofilm formation.
